One subsystem of GCA_003086385 (mjrimon/Sulfolobus-panGEM), a genome-scale metabolic model of an organism or community that the file does not name: 4 reactions and 1 gene.
The model file names no subsystems; reactions are grouped by the subsystem or pathway that their identifiers have in BiGG, VMH, KEGG or MetaCyc, so a group may be only a fragment of its pathway.

reaction | equation | compartment | EC | gene rule | PMID
Amylomaltase (maltotriose) | Maltose + Amylotriose <=> D-Glucose + Maltotetraose | cytosol | 3.2.1.33, 2.4.1.25, 2.4.1.3 | gp_WP_011278046_1 | -
Amylomaltase (maltotetraose) | Maltose + Maltotetraose <=> D-Glucose + Maltopentaose | cytosol | 3.2.1.33, 2.4.1.25, 2.4.1.3 | gp_WP_011278046_1 | -
Amylomaltase (maltopentaose) | Maltose + Maltopentaose <=> D-Glucose + Maltohexaose | cytosol | 3.2.1.33, 2.4.1.25, 2.4.1.3 | gp_WP_011278046_1 | -
Amylomaltase (maltohexaose) | Maltose + Maltohexaose <=> D-Glucose + Maltoheptaose | cytosol | 3.2.1.33, 2.4.1.25, 2.4.1.3 | gp_WP_011278046_1 | -

Subsystem: starch degradation V